Pathway: Carbon metabolism - Bartonella alsatica
KEGG pathway bals01200
Organism: Bartonella alsatica (Prokaryotes > Bacteria > Alphaproteobacteria > Bartonella)
Projected from a reference pathway through KEGG orthologs, so not all of it need apply to this organism.
Class: Pathway map

Carbon metabolism is the most basic aspect of life. This map presents an overall view of central carbon metabolism, where the number of carbons is shown for each compound denoted by a circle, excluding a cofactor (CoA, CoM, THF, or THMPT) that is replaced by an asterisk. The map contains carbon utilization pathways of glycolysis (map00010), pentose phosphate pathway (map00030), and citrate cycle (map00020), and six known carbon fixation pathways (map00710 and map00720) as well as some pathways of methane metabolism (map00680). The six carbon fixation pathways are: (1) reductive pentose phosphate cycle (Calvin cycle) in plants and cyanobacteria that perform oxygenic photosynthesis, (2) reductive citrate cycle in photosynthetic green sulfur bacteria and some chemolithoautotrophs, (3) 3-hydroxypropionate bi-cycle in photosynthetic green nonsulfur bacteria, two variants of 4-hydroxybutyrate pathways in Crenarchaeota called (4) hydroxypropionate-hydroxybutyrate cycle and (5) dicarboxylate-hydroxybutyrate cycle, and (6) reductive acetyl-CoA pathway in methanogenic bacteria.

## Citrate cycle (TCA cycle, Krebs cycle) (module M00009, complete in this genome)
1. Acetyl-CoA + Oxaloacetate <=> Citrate. Citrate + CoA <=> Acetyl-CoA + H2O + Oxaloacetate (R00351, EC 2.3.3.1). Catalysed by citrate synthase: gltA (HWV54_00230).
2. Citrate => Isocitrate. Citrate <=> cis-Aconitate + H2O (R01325, EC 4.2.1.3). Catalysed by aconitate hydratase: acnA (HWV54_04475). Then: Isocitrate <=> cis-Aconitate + H2O (R01900, EC 4.2.1.3). Catalysed by aconitate hydratase: acnA. Alternatively: Citrate <=> Isocitrate (R01324, EC 4.2.1.3). Catalysed by aconitate hydratase: acnA.
3. Isocitrate => 2-Oxoglutarate. Isocitrate + NADP+ <=> Oxalosuccinate + NADPH + H+ (R01899, EC 1.1.1.42). Catalysed by isocitrate dehydrogenase: HWV54_00805. Then: Oxalosuccinate <=> 2-Oxoglutarate + CO2 (R00268, EC 1.1.1.42). Catalysed by isocitrate dehydrogenase: HWV54_00805. Alternatively: Isocitrate + NADP+ <=> 2-Oxoglutarate + CO2 + NADPH + H+ (R00267, EC 1.1.1.42). Catalysed by isocitrate dehydrogenase: HWV54_00805.
4. 2-Oxoglutarate + Enzyme N6-(lipoyl)lysine => [Dihydrolipoyllysine-residue succinyltransferase] S-succinyldihydrolipoyllysine. 2-Oxoglutarate + Thiamin diphosphate <=> 3-Carboxy-1-hydroxypropyl-ThPP + CO2 (R00621, EC 1.2.4.2). Catalysed by 2-oxoglutarate dehydrogenase E1 component: HWV54_03875. Then: 3-Carboxy-1-hydroxypropyl-ThPP + Enzyme N6-(lipoyl)lysine <=> [Dihydrolipoyllysine-residue succinyltransferase] S-succinyldihydrolipoyllysine + Thiamin diphosphate (R03316, EC 1.2.4.2). Catalysed by 2-oxoglutarate dehydrogenase E1 component: HWV54_03875. Alternatively: 2-Oxoglutarate + Enzyme N6-(lipoyl)lysine <=> [Dihydrolipoyllysine-residue succinyltransferase] S-succinyldihydrolipoyllysine + CO2 (R01700, EC 1.2.4.2). Catalysed by 2-oxoglutarate dehydrogenase E1 component: HWV54_03875.
5. [Dihydrolipoyllysine-residue succinyltransferase] S-succinyldihydrolipoyllysine => Succinyl-CoA + Enzyme N6-(dihydrolipoyl)lysine. Succinyl-CoA + Enzyme N6-(dihydrolipoyl)lysine <=> CoA + [Dihydrolipoyllysine-residue succinyltransferase] S-succinyldihydrolipoyllysine (R02570, EC 2.3.1.61). Catalysed by 2-oxoglutarate dehydrogenase E2 component (dihydrolipoamide succinyltransferase): odhB (HWV54_03870).
6. Enzyme N6-(dihydrolipoyl)lysine => Enzyme N6-(lipoyl)lysine. Enzyme N6-(dihydrolipoyl)lysine + NAD+ <=> Enzyme N6-(lipoyl)lysine + NADH + H+ (R07618, EC 1.8.1.4). Catalysed by dihydrolipoyl dehydrogenase: HWV54_03865, lpdA (HWV54_06330).
7. Succinyl-CoA <=> Succinate. ATP + Succinate + CoA <=> ADP + Orthophosphate + Succinyl-CoA (R00405, EC 6.2.1.5). Catalysed by succinyl-CoA synthetase alpha subunit: sucD (HWV54_03880); succinyl-CoA synthetase beta subunit: sucC (HWV54_03885).
8. Succinate <=> Fumarate. Quinone + Succinate <=> Hydroquinone + Fumarate (R02164, EC 1.3.5.1). Catalysed by succinate dehydrogenase flavoprotein subunit: HWV54_03525; succinate dehydrogenase iron-sulfur subunit: HWV54_03520; succinate dehydrogenase cytochrome b subunit: sdhC (HWV54_03535); succinate dehydrogenase membrane anchor subunit: sdhD (HWV54_03530).
9. Fumarate <=> (S)-Malate. (S)-Malate <=> Fumarate + H2O (R01082, EC 4.2.1.2). Catalysed by fumarate hydratase, class II: fumC (HWV54_02660).
10. (S)-Malate <=> Oxaloacetate. (S)-Malate + NAD+ <=> Oxaloacetate + NADH + H+ (R00342, EC 1.1.1.37). Catalysed by malate dehydrogenase: mdh (HWV54_03890).

## Glycolysis, core module involving three-carbon compounds (module M00002, complete in this genome)
1. Glycerone phosphate <=> D-Glyceraldehyde 3-phosphate. D-Glyceraldehyde 3-phosphate <=> Glycerone phosphate (R01015, EC 5.3.1.1). Catalysed by triosephosphate isomerase (TIM): HWV54_06280.
2. D-Glyceraldehyde 3-phosphate <=> 3-Phospho-D-glyceroyl phosphate. D-Glyceraldehyde 3-phosphate + Orthophosphate + NAD+ <=> 3-Phospho-D-glyceroyl phosphate + NADH + H+ (R01061, EC 1.2.1.12). Catalysed by glyceraldehyde 3-phosphate dehydrogenase (phosphorylating): gap (HWV54_03205).
3. 3-Phospho-D-glyceroyl phosphate <=> 3-Phospho-D-glycerate. ATP + 3-Phospho-D-glycerate <=> ADP + 3-Phospho-D-glyceroyl phosphate (R01512, EC 2.7.2.3). Catalysed by phosphoglycerate kinase: HWV54_03200.
4. 3-Phospho-D-glycerate <=> 2-Phospho-D-glycerate. 2-Phospho-D-glycerate <=> 3-Phospho-D-glycerate (R01518, EC 5.4.2.11). Catalysed by 2,3-bisphosphoglycerate-dependent phosphoglycerate mutase: HWV54_01970.
5. 2-Phospho-D-glycerate <=> Phosphoenolpyruvate. 2-Phospho-D-glycerate <=> Phosphoenolpyruvate + H2O (R00658, EC 4.2.1.11). Catalysed by enolase 1/2/3: eno (HWV54_06300).
6. Phosphoenolpyruvate => Pyruvate. ATP + Pyruvate <=> ADP + Phosphoenolpyruvate (R00200, EC 2.7.1.40). Catalysed by pyruvate kinase: pyk (HWV54_03225).

## Pentose phosphate pathway, non-oxidative phase, fructose-6P => ribose-5P (module M00007, complete in this genome)
1. D-Fructose 6-phosphate + D-Glyceraldehyde 3-phosphate <=> D-Erythrose 4-phosphate + D-Xylulose 5-phosphate (R01067, EC 2.2.1.1). Catalysed by transketolase: tkt (HWV54_03210).
2. D-Erythrose 4-phosphate + D-Fructose 6-phosphate <=> Sedoheptulose 7-phosphate + D-Glyceraldehyde 3-phosphate. Sedoheptulose 7-phosphate + D-Glyceraldehyde 3-phosphate <=> D-Erythrose 4-phosphate + D-Fructose 6-phosphate (R08575, EC 2.2.1.2). Catalysed by transaldolase: fsa (HWV54_03360).
3. Sedoheptulose 7-phosphate + D-Glyceraldehyde 3-phosphate <=> D-Ribose 5-phosphate + D-Xylulose 5-phosphate (R01641, EC 2.2.1.1). Catalysed by transketolase: tkt.
4. D-Xylulose 5-phosphate <=> D-Ribulose 5-phosphate. D-Ribulose 5-phosphate <=> D-Xylulose 5-phosphate (R01529, EC 5.1.3.1). Catalysed by ribulose-phosphate 3-epimerase: HWV54_00645.
5. D-Ribulose 5-phosphate <=> D-Ribose 5-phosphate. D-Ribose 5-phosphate <=> D-Ribulose 5-phosphate (R01056, EC 5.3.1.6). Catalysed by ribose 5-phosphate isomerase A: rpiA (HWV54_00245).

## Glycine cleavage system (module M00621, complete in this genome)
1. Glycine + Lipoylprotein <=> [Protein]-S8-aminomethyldihydrolipoyllysine + CO2 (R03425, EC 1.4.4.2). Catalysed by glycine cleavage system P protein (glycine dehydrogenase): gcvP (HWV54_02090).
2. [Protein]-S8-aminomethyldihydrolipoyllysine + Tetrahydrofolate <=> Dihydrolipoylprotein + 5,10-Methylenetetrahydrofolate + Ammonia (R04125, EC 2.1.2.10). Catalysed by glycine cleavage system T protein (aminomethyltransferase): gcvT (HWV54_02100).
3. Dihydrolipoylprotein => Lipoylprotein. Dihydrolipoylprotein + NAD+ <=> Lipoylprotein + NADH + H+ (R03815, EC 1.8.1.4). Catalysed by dihydrolipoyl dehydrogenase: HWV54_03865, lpdA.
4. From the substrate of step 2: Glycine + Tetrahydrofolate => Ammonia + 5,10-Methylenetetrahydrofolate. Glycine + Tetrahydrofolate + NAD+ <=> 5,10-Methylenetetrahydrofolate + Ammonia + CO2 + NADH + H+ (R01221, EC 1.4.1.27). Catalysed by glycine cleavage system P protein (glycine dehydrogenase): gcvP; dihydrolipoyl dehydrogenase: HWV54_03865, lpdA; glycine cleavage system T protein (aminomethyltransferase): gcvT; glycine cleavage system H protein: gcvH (HWV54_02095).

## CAM (Crassulacean acid metabolism), light (module M00169, complete in this genome)
1. (S)-Malate <=> Pyruvate + CO2. (S)-Malate + NADP+ <=> Pyruvate + CO2 + NADPH + H+ (R00216, EC 1.1.1.40). Catalysed by malate dehydrogenase (oxaloacetate-decarboxylating)(NADP+): HWV54_04415, HWV54_06790.
2. Pyruvate => Phosphoenolpyruvate. ATP + Pyruvate + Orthophosphate <=> AMP + Phosphoenolpyruvate + Diphosphate (R00206, EC 2.7.9.1). Catalysed by pyruvate, orthophosphate dikinase: HWV54_05745.

## Reductive pentose phosphate cycle (Calvin cycle) (module M00165, partly present)
1. CO2 + D-Ribulose 1,5-bisphosphate => 3-Phospho-D-glycerate. Reaction R00024. No gene is listed for this step.
2. 3-Phospho-D-glycerate <=> 3-Phospho-D-glyceroyl phosphate. Reaction R01512 (HWV54_03200), as in step 3 of module M00002.
3. 3-Phospho-D-glyceroyl phosphate <=> D-Glyceraldehyde 3-phosphate. Reaction R01061 (gap), as in step 2 of module M00002.
4. D-Glyceraldehyde 3-phosphate <=> Glycerone phosphate. Reaction R01015 (HWV54_06280), as in step 1 of module M00002.
5. D-Glyceraldehyde 3-phosphate + Glycerone phosphate <=> D-Fructose 1,6-bisphosphate. D-Fructose 1,6-bisphosphate <=> Glycerone phosphate + D-Glyceraldehyde 3-phosphate (R01068, EC 4.1.2.13). Catalysed by fructose-bisphosphate aldolase, class I: HWV54_03195.
6. D-Fructose 1,6-bisphosphate => D-Fructose 6-phosphate. D-Fructose 1,6-bisphosphate + H2O <=> D-Fructose 6-phosphate + Orthophosphate (R00762, EC 3.1.3.11). Catalysed by fructose-1,6-bisphosphatase II / sedoheptulose-1,7-bisphosphatase: glpX (HWV54_00790).
7. D-Fructose 6-phosphate + D-Glyceraldehyde 3-phosphate <=> D-Erythrose 4-phosphate + D-Xylulose 5-phosphate. Reaction R01067 (tkt), as in step 1 of module M00007.
8. D-Erythrose 4-phosphate + Glycerone phosphate => Sedoheptulose 1,7-bisphosphate. Sedoheptulose 1,7-bisphosphate <=> Glycerone phosphate + D-Erythrose 4-phosphate (R01829, EC 4.1.2.13). Catalysed by fructose-bisphosphate aldolase, class I: HWV54_03195.
9. From the product of step 7: D-Erythrose 4-phosphate + D-Fructose 6-phosphate <=> Sedoheptulose 7-phosphate + D-Glyceraldehyde 3-phosphate. Reaction R08575 (fsa), as in step 2 of module M00007.
10. From the product of step 8: Sedoheptulose 1,7-bisphosphate => Sedoheptulose 7-phosphate. Sedoheptulose 1,7-bisphosphate + H2O <=> Sedoheptulose 7-phosphate + Orthophosphate (R01845, EC 3.1.3.11, 3.1.3.37). Catalysed by fructose-1,6-bisphosphatase II / sedoheptulose-1,7-bisphosphatase: glpX.
11. Sedoheptulose 7-phosphate + D-Glyceraldehyde 3-phosphate <=> D-Ribose 5-phosphate + D-Xylulose 5-phosphate. Reaction R01641 (tkt), as in step 3 of module M00007.
12. D-Ribose 5-phosphate <=> D-Ribulose 5-phosphate. Reaction R01056 (rpiA), as in step 5 of module M00007.
13. From the product of step 11: D-Xylulose 5-phosphate <=> D-Ribulose 5-phosphate. Reaction R01529 (HWV54_00645), as in step 4 of module M00007.
14. D-Ribulose 5-phosphate => D-Ribulose 1,5-bisphosphate. Reaction R01523. No gene is listed for this step.

## Pentose phosphate pathway (Pentose phosphate cycle) (module M00004, partly present)
1. beta-D-Glucose 6-phosphate => D-Glucono-1,5-lactone 6-phosphate. beta-D-Glucose 6-phosphate + NADP+ <=> D-Glucono-1,5-lactone 6-phosphate + NADPH + H+ (R02736, EC 1.1.1.363, 1.1.1.49). Catalysed by glucose-6-phosphate 1-dehydrogenase: zwf (HWV54_05410). Alternatively: beta-D-Glucose 6-phosphate + NAD+ <=> D-Glucono-1,5-lactone 6-phosphate + NADH + H+ (R10907, EC 1.1.1.363). Catalysed by glucose-6-phosphate 1-dehydrogenase: zwf.
2. D-Glucono-1,5-lactone 6-phosphate => 6-Phospho-D-gluconate. D-Glucono-1,5-lactone 6-phosphate + H2O <=> 6-Phospho-D-gluconate (R02035, EC 3.1.1.31). Catalysed by 6-phosphogluconolactonase: pgl (HWV54_05415).
3. 6-Phospho-D-gluconate => D-Ribulose 5-phosphate. Reaction R01528 or R10221. No gene is listed for this step.
4. D-Ribulose 5-phosphate <=> D-Xylulose 5-phosphate. Reaction R01529 (HWV54_00645), as in step 4 of module M00007.
5. From the product of step 3: D-Ribulose 5-phosphate <=> D-Ribose 5-phosphate. Reaction R01056 (rpiA), as in step 5 of module M00007.
6. D-Ribose 5-phosphate + D-Xylulose 5-phosphate <=> Sedoheptulose 7-phosphate + D-Glyceraldehyde 3-phosphate. Reaction R01641 (tkt), as in step 3 of module M00007.
7. Sedoheptulose 7-phosphate + D-Glyceraldehyde 3-phosphate <=> D-Erythrose 4-phosphate + D-Fructose 6-phosphate. Reaction R08575 (fsa), as in step 2 of module M00007.
8. D-Erythrose 4-phosphate + D-Xylulose 5-phosphate <=> D-Fructose 6-phosphate + D-Glyceraldehyde 3-phosphate. Reaction R01067 (tkt), as in step 1 of module M00007.
9. D-Fructose 6-phosphate <=> alpha-D-Glucose 6-phosphate. alpha-D-Glucose 6-phosphate <=> D-Fructose 6-phosphate (R13199, EC 5.3.1.9). Catalysed by glucose-6-phosphate isomerase: pgi (HWV54_04580).
10. alpha-D-Glucose 6-phosphate <=> beta-D-Glucose 6-phosphate (R02739, EC 5.3.1.9). Catalysed by glucose-6-phosphate isomerase: pgi.

## Further reactions
Acetyl-CoA => Malonyl-CoA. ATP + Acetyl-CoA + HCO3- <=> ADP + Orthophosphate + Malonyl-CoA (R00742, EC 6.4.1.2). Catalysed by acetyl-CoA carboxylase, biotin carboxylase subunit: accC (HWV54_06505); acetyl-CoA carboxylase carboxyl transferase subunit alpha: HWV54_03785; acetyl-CoA carboxylase carboxyl transferase subunit beta: HWV54_04115; acetyl-CoA carboxylase biotin carboxyl carrier protein: HWV54_06510.
Glycine => L-Serine. 5,10-Methylenetetrahydrofolate + Glycine + H2O <=> Tetrahydrofolate + L-Serine (R00945, EC 2.1.2.1). Catalysed by glycine hydroxymethyltransferase: HWV54_00005.
Acetate => Acetyl-CoA. ATP + Acetate + CoA <=> AMP + Diphosphate + Acetyl-CoA (R00235, EC 6.2.1.1). Catalysed by acetyl-CoA synthetase: acs (HWV54_03380).
Formate + Tetrahydrofolate => 10-Formyltetrahydrofolate. Tetrahydrofolate + Formate + ATP <=> ADP + Orthophosphate + 10-Formyltetrahydrofolate (R00943, EC 6.3.4.3). Catalysed by formate--tetrahydrofolate ligase: HWV54_04560.
10-Formyltetrahydrofolate => 5,10-Methenyltetrahydrofolate. 5,10-Methenyltetrahydrofolate + H2O <=> 10-Formyltetrahydrofolate + H+ (R01655, EC 3.5.4.9). Catalysed by methylenetetrahydrofolate dehydrogenase (NADP+) / methenyltetrahydrofolate cyclohydrolase: folD (HWV54_05425).
5,10-Methenyltetrahydrofolate => 5,10-Methylenetetrahydrofolate. 5,10-Methylenetetrahydrofolate + NADP+ <=> 5,10-Methenyltetrahydrofolate + NADPH (R01220, EC 1.5.1.5). Catalysed by methylenetetrahydrofolate dehydrogenase (NADP+) / methenyltetrahydrofolate cyclohydrolase: folD.
3-Phosphonooxypyruvate => O-Phospho-L-serine. O-Phospho-L-serine + 2-Oxoglutarate <=> 3-Phosphonooxypyruvate + L-Glutamate (R04173, EC 2.6.1.52). Catalysed by phosphoserine aminotransferase: HWV54_05345.
D-Ribose 5-phosphate <=> 5-Phospho-alpha-D-ribose 1-diphosphate. ATP + D-Ribose 5-phosphate <=> AMP + 5-Phospho-alpha-D-ribose 1-diphosphate (R01049, EC 2.7.6.1). Catalysed by ribose-phosphate pyrophosphokinase: HWV54_01670.
(Z)-But-2-ene-1,2,3-tricarboxylate <=> (2S,3R)-3-Hydroxybutane-1,2,3-tricarboxylate. (2S,3R)-3-Hydroxybutane-1,2,3-tricarboxylate <=> (Z)-But-2-ene-1,2,3-tricarboxylate + H2O (R04425, EC 4.2.1.99). Catalysed by aconitate hydratase A / 2-methylisocitrate dehydratase: acnA.
Pyruvate => Acetyl-CoA. Pyruvate + CoA + NAD+ <=> Acetyl-CoA + CO2 + NADH + H+ (R00209, EC 1.2.1.104). Catalysed by pyruvate dehydrogenase E1 component subunit alpha: pdhA (HWV54_06315); pyruvate dehydrogenase E1 component subunit beta: HWV54_06320; dihydrolipoyl dehydrogenase: HWV54_03865, lpdA; pyruvate dehydrogenase E2 component (dihydrolipoyllysine-residue acetyltransferase): HWV54_06325.
2-Oxoglutarate => Succinyl-CoA. 2-Oxoglutarate + CoA + NAD+ <=> Succinyl-CoA + CO2 + NADH + H+ (R08549, EC 1.2.1.105). Catalysed by 2-oxoglutarate dehydrogenase E1 component: HWV54_03875; dihydrolipoyl dehydrogenase: HWV54_03865, lpdA; 2-oxoglutarate dehydrogenase E2 component (dihydrolipoamide succinyltransferase): odhB.
alpha-D-Glucose 6-phosphate <=> beta-D-Fructose 6-phosphate (R02740, EC 5.3.1.9). Catalysed by glucose-6-phosphate isomerase: pgi.
L-Serine => Ammonia + Pyruvate. L-Serine <=> Pyruvate + Ammonia (R00220, EC 4.3.1.17, 4.3.1.19). Catalysed by L-serine dehydratase: HWV54_00105; threonine dehydratase: ilvA (HWV54_01125).

## Modules complete in this genome
Citrate cycle, first carbon oxidation, oxaloacetate => 2-oxoglutarate (M00010)
Citrate cycle, second carbon oxidation, 2-oxoglutarate => oxaloacetate (M00011)
Glycolysis, core module involving three-carbon compounds (M00002)
PRPP biosynthesis, ribose-5P => PRPP (M00005)
Pentose phosphate pathway, non-oxidative phase, fructose-6P => ribose-5P (M00007)
Citrate cycle (TCA cycle, Krebs cycle) (M00009)
Glycine cleavage system (M00621)
Pyruvate oxidation, pyruvate => acetyl-CoA (M00307)
CAM (Crassulacean acid metabolism), light (M00169)
